faecalibacterium_taiwanense (brovolia/bacmodel): reductive TCA cycle II
Organism: Faecalibacterium taiwanense
17 reactions and 1 gene.

1. (S)-malate:NAD+ oxidoreductase (rxn00248_c0), EC 1.1.1.37
   NAD + L-Malate <-> H+ + NADH + Oxaloacetate  (cytosol)

2. citrate hydroxymutase (rxn00973_c0), EC 4.2.1.3
   Citrate <-> Isocitrate  (cytosol)
   Genes: scaffold2_size492260_434

3. isocitrate hydro-lyase (cis-aconitate-forming) (rxn01388_c0), EC 4.2.1.3
   Isocitrate <-> H2O + cis-Aconitate  (cytosol)
   Genes: scaffold2_size492260_434

4. citrate hydro-lyase (cis-aconitate-forming) (rxn00974_c0), EC 4.2.1.3
   Citrate <-> H2O + cis-Aconitate  (cytosol)
   Genes: scaffold2_size492260_434

5. isocitrate hydro-lyase (cis-aconitate-forming) (rxn15280_c0), EC 4.2.1.3
   D-threo-Isocitric acid <-> H2O + cis-Aconitate  (cytosol)
   Genes: scaffold2_size492260_434

6. isocitrate hydro-lyase (cis-aconitate-forming) (rxn15281_c0), EC 4.2.1.3
   D-erythro-Isocitric acid <-> H2O + cis-Aconitate  (cytosol)
   Genes: scaffold2_size492260_434

7. 3-(3,5-Diiodo-4-hydroxyphenyl)lactate:NAD+ oxidoreductase (rxn02459_c0), EC 1.1.1.37
   NAD + 3-(3,5-Diiodo-4-hydroxyphenyl)lactate <-> H+ + NADH + 3,5-Diiodo-4-hydroxyphenylpyruvate  (cytosol)

8. pyruvate ferredoxin oxidoreductase (rxn05938_c0), EC 1.2.7.1
   H+ + CO2 + Acetyl-CoA + 2 Reducedferredoxin <-> Pyruvate + CoA + 2 Oxidizedferredoxin  (cytosol)

9. citrate hydroxymutase (rxn15171_c0), EC 4.2.1.3
   Citrate <-> D-threo-Isocitric acid  (cytosol)
   Genes: scaffold2_size492260_434

10. citrate hydroxymutase (rxn15172_c0), EC 4.2.1.3
   Citrate <-> D-erythro-Isocitric acid  (cytosol)
   Genes: scaffold2_size492260_434

11. fumarate reductase (rxn08527_c0), EC 1.3.5.1
   Fumarate + Menaquinol 8 -> Succinate + Menaquinone 8  (cytosol)

12. fumarate reductase complex (i.e. FRD, involved in anaerobic respiration, repressed in aerobic respiration) (rxn09272_c0), EC 1.3.5.1
   Succinate + Ubiquinone-8 -> Fumarate + Ubiquinol-8  (cytosol)

13. fumarate reductase (rxn08528_c0), EC 1.3.5.1
   Fumarate + 2-Demethylmenaquinol 8 -> Succinate + 2-Demethylmenaquinone 8  (cytosol)

14. Succinic dehydrogenase (rxn09417_c0), EC 1.3.5.1
   Succinate + Ubiquinone-6 -> Fumarate + Ubiquinol-6  (cytosol)

15. fumarate reductase (rxn10619_c0), EC 1.3.5.1
   Fumarate + Menaquinol6 -> Succinate + Menaquinone6  (cytosol)

16. succinate dehydrogenase (menaquinol 7:0 proton) (rxn13706_c0), EC 1.3.5.1
   Fumarate [cytosol] + mql7 [extracellular space] <-> Succinate [cytosol] + Menaquinone 7 [extracellular space]

17. succinate dehydrogenase (methylmenaquinol 7: 0proton) (rxn13707_c0), EC 1.3.5.1
   Fumarate [cytosol] + methymenaquinol 7 [extracellular space] -> Succinate [cytosol] + methylmenaquinone 7 [extracellular space]